Cardiolipin Biosynthesis CL(15:1(11Z)/16:0/16:1(9Z)/25:1(9Z)) (PW012035)

Organism: Saccharomyces cerevisiae S288C
Source: YMDB

Reactions of these enzymes among the pathway's metabolites:
1. PA(15:1(11Z)/16:0) + Hydrogen Ion + Cytidine triphosphate => Pyrophosphate + CDP-DG(15:1(11Z)/16:0); enzyme: Phosphatidate cytidylyltransferase (CDS1), Phosphatidate cytidylyltransferase, mitochondrial (TAM41)
2. CDP-DG(15:1(11Z)/16:0) + Glycerol 3-phosphate => PGP(15:1(11Z)/16:0) + Hydrogen Ion + Cytidine monophosphate; enzyme: CDP-diacylglycerol--glycerol-3-phosphate 3-phosphatidyltransferase (PGS1)
3. PGP(15:1(11Z)/16:0) + Water => Phosphate + PG(15:1(11Z)/16:0); enzyme: Phosphatidylglycerophosphatase GEP4, mitochondrial (GEP4)
4. PG(15:1(11Z)/16:0) + CDP-DG(16:1(9Z)/25:1(9Z)) => Cytidine monophosphate + Hydrogen Ion + CL(15:1(11Z)/16:0/16:1(9Z)/25:1(9Z)); enzyme: Cardiolipin synthase (CRD1)
5. CL(15:1(11Z)/16:0/16:1(9Z)/25:1(9Z)) => 1-MLCL(0:0/16:0/16:0/16:0); enzyme: Cld1p (N1P9W4)
6. 2-MLCL(16:0/16:0/16:0/0:0) => CL(15:1(11Z)/16:0/16:1(9Z)/25:1(9Z)); enzyme: Taz1p (N1NWI7)

Proteins:
Probable 1-acyl-sn-glycerol-3-phosphate acyltransferase (SLC1, YDL052C, P33333); Glycerol-3-phosphate O-acyltransferase 1 (GPT1, YBL011W, P32784); Glycerol-3-phosphate O-acyltransferase 2 (GPT2, YKR067W, P36148); Lysophospholipid acyltransferase (ALE1, YOR175C, Q08548); CDP-diacylglycerol--glycerol-3-phosphate 3-phosphatidyltransferase (PGS1, YCL004W, P25578); Phosphatidate cytidylyltransferase (CDS1, YBR029C, P38221); Cardiolipin synthase (CRD1, YDL142C, Q07560); Lipase 5 (TGL5, YOR081C, Q12043); Lipase 4 (TGL4, YKR089C, P36165); Phosphatidylglycerophosphatase GEP4, mitochondrial (GEP4, YHR100C, P38812); Taz1p (N1NWI7); Cld1p (N1P9W4); Mitochondrial distribution and morphology protein 35 (MDM35, YKL053C-A, O60200); Mitochondrial distribution and morphology protein 10 (MDM10, YAL010C, P18409); Maintenance of mitochondrial morphology protein 1 (MMM1, YLL006W, P41800); Mitochondrial distribution and morphology protein 34 (MDM34, YGL219C, P53083); Phosphatidate cytidylyltransferase, mitochondrial (TAM41, YGR046W, P53230); Protein UPS1, mitochondrial (UPS1, YLR193C, Q05776); Lysophosphatidic acid:oleoyl-CoA acyltransferase 1 (LOA1, YPR139C, Q06508); Mitochondrial distribution and morphology protein 12 (MDM12, YOL009C, Q92328)

Metabolites:
Coenzyme A; Glycerol 3-phosphate; Pyrophosphate; LPA(16:0/0:0); Cytidine triphosphate; Palmityl-CoA; Dihydroxyacetone phosphate; Cytidine monophosphate; NADPH; NADP; hexadec-2-enoyl-CoA; palmitoyl-CoA; hydron; water; phosphate; PA(16:0/16:1(9Z)); CL(15:1(11Z)/16:0/16:1(9Z)/25:1(9Z)); 1-MLCL(0:0/16:0/16:0/16:0); 2-MLCL(16:0/16:0/16:0/0:0); CDP-DG(15:1(11Z)/16:0); CDP-DG(16:1(9Z)/25:1(9Z)); PA(15:1(11Z)/16:0); PGP(15:1(11Z)/16:0); PG(15:1(11Z)/16:0); Glycerone phosphate